# Ribosome - Thermoanaerobacter sp. RKWS2
KEGG pathway thez03010
Organism: Thermoanaerobacter sp. RKWS2 (Prokaryotes > Bacteria > Clostridia > Thermoanaerobacter)
The steps and any description are KEGG's general ones. This genome's genes are matched to them by orthology.
Only part of this genome's gene assignments is listed here.
Class: Genetic Information Processing > Translation

Genes
- rplA (OEI98_002483): large subunit ribosomal protein L1 [K02863]
- rplJ (OEI98_002482): large subunit ribosomal protein L10 [K02864]
- rplK (OEI98_002484): large subunit ribosomal protein L11 [K02867]
- rplN (OEI98_002461): large subunit ribosomal protein L14 [K02874]
- rplP (OEI98_002464): large subunit ribosomal protein L16 [K02878]
- rplQ (OEI98_002442): large subunit ribosomal protein L17 [K02879]
- rplT (OEI98_001911): large subunit ribosomal protein L20 [K02887]
- rplU (OEI98_001005): large subunit ribosomal protein L21 [K02888]
- rplV (OEI98_002466): large subunit ribosomal protein L22 [K02890]
- rplW (OEI98_002469): large subunit ribosomal protein L23 [K02892]
- rplX (OEI98_002460): large subunit ribosomal protein L24 [K02895]
- OEI98_002283: 50S ribosomal protein L25/general stress protein Ctc [K02897]
- rpmA (OEI98_001007): large subunit ribosomal protein L27 [K02899]
- rpmB (OEI98_001698): large subunit ribosomal protein L28 [K02902]
- rpmC (OEI98_002463): large subunit ribosomal protein L29 [K02904]
- rplC (OEI98_002471): large subunit ribosomal protein L3 [K02906]
- rpmE (OEI98_000159): large subunit ribosomal protein L31 [K02909]
- rpmF (OEI98_001681): large subunit ribosomal protein L32 [K02911]
- rpmG (OEI98_002487): large subunit ribosomal protein L33 [K02913]
- rpmH (OEI98_002981): large subunit ribosomal protein L34 [K02914]
- rpmI (OEI98_001912): large subunit ribosomal protein L35 [K02916]
- rpmJ (OEI98_002447): large subunit ribosomal protein L36 [K02919]
- rplE (OEI98_002459): large subunit ribosomal protein L5 [K02931]
- rplL (OEI98_002481): large subunit ribosomal protein L7/L12 [K02935]
- rplI (OEI98_002951): large subunit ribosomal protein L9 [K02939]
- rpsK (OEI98_002445): small subunit ribosomal protein S11 [K02948]
- rpsL (OEI98_002476): small subunit ribosomal protein S12 [K02950]
- rpsM (OEI98_002446): small subunit ribosomal protein S13 [K02952]
- rpsO (OEI98_001394): small subunit ribosomal protein S15 [K02956]
- rpsP (OEI98_001661): small subunit ribosomal protein S16 [K02959]
- rpsQ (OEI98_002462): small subunit ribosomal protein S17 [K02961]
- rpsR (OEI98_002957): small subunit ribosomal protein S18 [K02963]
- rpsS (OEI98_002467): small subunit ribosomal protein S19 [K02965]
- rpsB (OEI98_001416): small subunit ribosomal protein S2 [K02967]
- rpsT (OEI98_001040): small subunit ribosomal protein S20 [K02968]
- rpsU (OEI98_001058): small subunit ribosomal protein S21 [K02970]
- rpsC (OEI98_002465): small subunit ribosomal protein S3 [K02982]
- rpsD (OEI98_002444): small subunit ribosomal protein S4 [K02986]
- rpsE (OEI98_002454): small subunit ribosomal protein S5 [K02988]
- rpsF (OEI98_002959): small subunit ribosomal protein S6 [K02990]
- rpsG (OEI98_002475): small subunit ribosomal protein S7 [K02992]
- rpsH (OEI98_002457): small subunit ribosomal protein S8 [K02994]
- rpsI (OEI98_002436): small subunit ribosomal protein S9 [K02996]
